Pathway: Cobalamin transport and metabolism - Mycobacterium intracellulare subsp. chimaera
KEGG pathway mchi04980
Organism: Mycobacterium intracellulare subsp. chimaera (Prokaryotes > Bacteria > Actinomycetota > Mycobacterium)
Genes are placed on KEGG's reference pathway by orthology. The organism may not use every step.
Class: Organismal Systems > Digestive system

## Interactions and regulation (reference wiring, genes placed by orthology)
* Key: -> activation, -| inhibition, => induced expression, =| repressed expression, --- binding, -+- dissociation, ..> indirect effect, -/- lost interaction, ... state change.
* AN480_07845 [MMAB] -> Cob(II)alamin (binding/association)
* Cobamide coenzyme -> AN480_16300 [MUT]/AN480_16305 [MUT]
* Cobamide coenzyme --- AN480_16295 [MMAA]/AN480_04780 [MMAA]
* AN480_16295 [MMAA]/AN480_04780 [MMAA] --- AN480_16300 [MUT]/AN480_16305 [MUT]

## Genes
* AN480_07845: ATP:cob(I)alamin adenosyltransferase [K00798; EC 2.5.1.17]
* AN480_16295: ATPase/protein kinase [K07588; EC 3.6.5.-]
* AN480_04780: LAO/AO transport system ATPase [K07588; EC 3.6.5.-]
* AN480_16300: methylmalonyl-CoA mutase [K01847; EC 5.4.99.2]
* AN480_16305: methylmalonyl-CoA mutase small subunit [K01847; EC 5.4.99.2]
* AN480_11975: methionine synthase [K00548; EC 2.1.1.13]
